kaleta_new (LewisLabUCSD/celegans_reconciliation): Nucleotide interconversion, purine metabolism
Organism: Caenorhabditis elegans
3 reactions and 5 genes.

1. 3′,5′-cyclic-GMP phosphodiesterase (R_PDE4_c), EC 3.1.4.35
   H2O + 3,5-Cyclic GMP => H+ + GMP  (cytosol)
   Genes: (pde-5 [WBGene00016328]) or (pdl-1 [WBGene00003966]) or (pde-1 [WBGene00011433]) or (pde-4 [WBGene00020114]) or (pde-6 [WBGene00022389])
   Note: Synonyms: guanosine cyclic 3prime,5prime-phosphate phosphodiesterase, cyclic GMP phosphodiesterase, cyclic 3prime,5prime-GMP                              phosphodiesterase, cyclic guanosine 3prime,5prime-monophosphate phosphodiesterase, cGMP phosphodiesterase, cGMP-PDE, cyclic guanosine                          3prime,5prime-phosphate phosphodiesterase
proteins: C32E12.2, C27H5.1, T04D3.3, R153.1, Y95B8A.10
citations:

2. 3′,5′-cyclic-GMP phosphodiesterase (R_PDE4_m), EC 3.1.4.35
   H2O + 3,5-Cyclic GMP => H+ + GMP  (mitochondrion)
   Genes: pdl-1 [WBGene00003966]
   Note: Synonyms: guanosine cyclic 3prime,5prime-phosphate phosphodiesterase, cyclic GMP phosphodiesterase, cyclic 3prime,5prime-GMP                              phosphodiesterase, cyclic guanosine 3prime,5prime-monophosphate phosphodiesterase, cGMP phosphodiesterase, cGMP-PDE, cyclic guanosine                          3prime,5prime-phosphate phosphodiesterase
proteins: C27H5.1
citations:

3. 3′,5′-cyclic-GMP phosphodiesterase (R_PDE4_n), EC 3.1.4.35
   H2O + 3,5-Cyclic GMP => H+ + GMP  (nucleus)
   Genes: (pde-5 [WBGene00016328]) or (pdl-1 [WBGene00003966]) or (pde-1 [WBGene00011433]) or (pde-4 [WBGene00020114]) or (pde-6 [WBGene00022389])
   Note: Synonyms: guanosine cyclic 3prime,5prime-phosphate phosphodiesterase, cyclic GMP phosphodiesterase, cyclic 3prime,5prime-GMP                              phosphodiesterase, cyclic guanosine 3prime,5prime-monophosphate phosphodiesterase, cGMP phosphodiesterase, cGMP-PDE, cyclic guanosine                          3prime,5prime-phosphate phosphodiesterase
proteins: C32E12.2, C27H5.1, T04D3.3, R153.1, Y95B8A.10
citations:

Genes: pde-5, pdl-1, pde-1, pde-4, pde-6